One subsystem of AGORA2 Helicobacter pylori Hp H 28, a genome-scale metabolic model of Helicobacter pylori Hp H 28, version 2.01: 11 reactions and 6 genes.
Reactions are grouped by the subsystem they have in other AGORA2 strains.

1. adenylsuccinate lyase, EC 4.3.2.2
   N6-(1,2-Dicarboxyethyl)-AMP <-> AMP + Fumarate  (cytoplasm)
   Genes: WP_000893842.1 or AYS28_RS06520 or AYS28_RS06520 or WP_000893842.1
   Rhea 16856; KEGG R01083; MetaNetX MNXR95493

2. adenylosuccinate lyase, EC 4.3.2.2
   (S)-2-[5-Amino-1-(5-phospho-D-ribosyl)imidazole-4-carboxamido]succinate <-> 5-Amino-1-(5-Phospho-D-ribosyl)imidazole-4-carboxamide + Fumarate  (cytoplasm)
   Genes: WP_000893842.1 or AYS28_RS06520 or AYS28_RS06520 or WP_000893842.1
   MetaNetX MNXR95494

3. Phosphoribosylaminoimidazolecarboxamide Formyltransferase, EC 2.1.2.3
   10-Formyltetrahydrofolate + 5-Amino-1-(5-Phospho-D-ribosyl)imidazole-4-carboxamide <-> 5-Formamido-1-(5-phospho-D-ribosyl)imidazole-4-carboxamide + 5,6,7,8-Tetrahydrofolate  (cytoplasm)
   Rhea 22195; KEGG R04560; MetaNetX MNXR95639

4. IMP Cyclohydrolase, EC 2.1.2.3, 3.5.4.10
   Water + IMP <-> 5-Formamido-1-(5-phospho-D-ribosyl)imidazole-4-carboxamide  (cytoplasm)
   Rhea 18448; KEGG R01127; MetaNetX MNXR100783

5. Glutamine Phosphoribosyldiphosphate Amidotransferase, EC 2.4.2.14
   L-glutamine + Water + 5-Phospho-alpha-D-ribose 1-diphosphate -> L-glutamate + Diphosphate + 5-Phospho-beta-D-ribosylamine  (cytoplasm)
   Genes: AYS28_RS06870 or WP_000658926.1
   Rhea 14908; KEGG R01072; MetaNetX MNXR100287

6. phosphoribosylglycinamide synthetase, EC 6.3.4.13
   ATP + Glycine + 5-Phospho-beta-D-ribosylamine -> ADP + N1-(5-Phospho-D-ribosyl)glycinamide + proton + hydrogenphosphate  (cytoplasm)
   Genes: 992041.3.245.peg
   MetaNetX MNXR69784

7. phosphoribosylglycinamide formyltransferase, irreversible, EC 2.1.2.2
   10-Formyltetrahydrofolate + N1-(5-Phospho-D-ribosyl)glycinamide -> N2-Formyl-N1-(5-phospho-D-ribosyl)glycinamide + proton + 5,6,7,8-Tetrahydrofolate  (cytoplasm)
   MetaNetX MNXR2551

8. Phosphoribosylformylglycinamidine Synthase, EC 6.3.5.3
   ATP + N2-Formyl-N1-(5-phospho-D-ribosyl)glycinamide + L-glutamine + Water -> ADP + 2-(Formamido)-N1-(5-phospho-D-ribosyl)acetamidine + L-glutamate + proton + hydrogenphosphate  (cytoplasm)
   MetaNetX MNXR103165

9. phosphoribosylaminoimidazole synthase, EC 6.3.3.1
   ATP + 2-(Formamido)-N1-(5-phospho-D-ribosyl)acetamidine -> ADP + 5-amino-1-(5-phospho-D-ribosyl)imidazole + 2 proton + hydrogenphosphate  (cytoplasm)
   Genes: 992041.3.1337_11.peg
   MetaNetX MNXR103157

10. Phosphoribosylaminoimidazole carboxylase, EC 4.1.1.21
   5-amino-1-(5-phospho-D-ribosyl)imidazole + ATP + Bicarbonate -> 5-amino-1-(5-phospho-D-ribosyl)imidazole-4-carboxylate + ADP + proton + hydrogenphosphate  (cytoplasm)
   MetaNetX MNXR79878

11. phosphoribosylaminoimidazolesuccinocarboxamide synthase, EC 6.3.2.6
   5-amino-1-(5-phospho-D-ribosyl)imidazole-4-carboxylate + L-aspartate + ATP -> (S)-2-[5-Amino-1-(5-phospho-D-ribosyl)imidazole-4-carboxamido]succinate + ADP + proton + hydrogenphosphate  (cytoplasm)
   MetaNetX MNXR103158

Genes: WP_000893842.1, AYS28_RS06520, AYS28_RS06870, WP_000658926.1, 992041.3.245.peg, 992041.3.1337_11.peg

Subsystem: Purine synthesis